AGORA2 Mycobacterium abscessus 47J26: Purine synthesis
Organism: Mycobacterium abscessus 47J26
12 reactions and 17 genes.
Reactions are grouped by the subsystem they have in other AGORA2 strains.

- N6-(1,2-Dicarboxyethyl)-AMP <=> AMP + Fumarate in the cytoplasm. adenylsuccinate lyase (EC 4.3.2.2), encoded by MAB47J26_RS03040.
- (S)-2-[5-Amino-1-(5-phospho-D-ribosyl)imidazole-4-carboxamido]succinate <=> 5-Amino-1-(5-Phospho-D-ribosyl)imidazole-4-carboxamide + Fumarate in the cytoplasm. adenylosuccinate lyase (EC 4.3.2.2), encoded by MAB47J26_RS03040.
- 10-Formyltetrahydrofolate + 5-Amino-1-(5-Phospho-D-ribosyl)imidazole-4-carboxamide <=> 5-Formamido-1-(5-phospho-D-ribosyl)imidazole-4-carboxamide + 5,6,7,8-Tetrahydrofolate in the cytoplasm. Phosphoribosylaminoimidazolecarboxamide Formyltransferase (EC 2.1.2.3), encoded by 1087483.3.3636_12.peg.
- H2O + IMP <=> 5-Formamido-1-(5-phospho-D-ribosyl)imidazole-4-carboxamide in the cytoplasm. IMP Cyclohydrolase (EC 2.1.2.3, 3.5.4.10), encoded by 1087483.3.3636_12.peg.
- L-glutamine + H2O + 5-Phospho-alpha-D-ribose 1-diphosphate => L-glutamate + Diphosphate + 5-Phospho-beta-D-ribosylamine in the cytoplasm. Glutamine Phosphoribosyldiphosphate Amidotransferase (EC 2.4.2.14), encoded by 1087483.3.4237.peg.
- ATP + Glycine + 5-Phospho-beta-D-ribosylamine => ADP + N1-(5-Phospho-D-ribosyl)glycinamide + H+ + phosphate in the cytoplasm. phosphoribosylglycinamide synthetase (EC 6.3.4.13), encoded by 1087483.3.4208.peg.
- 10-Formyltetrahydrofolate + N1-(5-Phospho-D-ribosyl)glycinamide => N2-Formyl-N1-(5-phospho-D-ribosyl)glycinamide + H+ + 5,6,7,8-Tetrahydrofolate in the cytoplasm. phosphoribosylglycinamide formyltransferase, irreversible (EC 2.1.2.2), encoded by 1087483.3.1864_4.peg or 1087483.3.3226_4.peg or 1087483.3.3637_3.peg or 1087483.3.535_3.peg.
- ATP + N2-Formyl-N1-(5-phospho-D-ribosyl)glycinamide + L-glutamine + H2O => ADP + 2-(Formamido)-N1-(5-phospho-D-ribosyl)acetamidine + L-glutamate + H+ + phosphate in the cytoplasm. Phosphoribosylformylglycinamidine Synthase (EC 6.3.5.3), encoded by 1087483.3.4223_7.peg or 1087483.3.4224_6.peg or 1087483.3.4231_5.peg.
- ATP + 2-(Formamido)-N1-(5-phospho-D-ribosyl)acetamidine => ADP + 5-amino-1-(5-phospho-D-ribosyl)imidazole + 2 H+ + phosphate in the cytoplasm. phosphoribosylaminoimidazole synthase (EC 6.3.3.1), encoded by 1087483.3.4252_8.peg.
- 5-amino-1-(5-phospho-D-ribosyl)imidazole + ATP + Bicarbonate => 5-amino-1-(5-phospho-D-ribosyl)imidazole-4-carboxylate + ADP + H+ + phosphate in the cytoplasm. Phosphoribosylaminoimidazole carboxylase (EC 4.1.1.21), encoded by 1087483.3.276_9.peg or 1087483.3.277_22.peg.
- 5-amino-1-(5-phospho-D-ribosyl)imidazole-4-carboxylate + L-aspartate + ATP => (S)-2-[5-Amino-1-(5-phospho-D-ribosyl)imidazole-4-carboxamido]succinate + ADP + H+ + phosphate in the cytoplasm. phosphoribosylaminoimidazolesuccinocarboxamide synthase (EC 6.3.2.6), encoded by 1087483.3.4215_10.peg.
- ATP + Formate + N1-(5-Phospho-D-ribosyl)glycinamide => ADP + N2-Formyl-N1-(5-phospho-D-ribosyl)glycinamide + H+ + phosphate in the cytoplasm. GAR transformylase-T (EC 2.1.2.-), encoded by MAB47J26_RS14530 or MAB47J26_RS07895.

Genes: MAB47J26_RS03040, 1087483.3.3636_12.peg, 1087483.3.276_9.peg, 1087483.3.277_22.peg, 1087483.3.1864_4.peg, 1087483.3.3226_4.peg, 1087483.3.3637_3.peg, 1087483.3.535_3.peg, MAB47J26_RS14530, MAB47J26_RS07895, 1087483.3.4237.peg, 1087483.3.4208.peg, 1087483.3.4252_8.peg, 1087483.3.4215_10.peg, 1087483.3.4223_7.peg, 1087483.3.4224_6.peg, 1087483.3.4231_5.peg